Cardiolipin Biosynthesis CL(22:5(4Z,7Z,10Z,13Z,16Z)/14:0/18:2(9Z,12Z)/16:0) (SMP0229615)

Organism: Homo sapiens
Category: Metabolite Pathway / Metabolic

Description:
Cardiolipin (CL) is an important component of the inner mitochondrial membrane where it constitutes about 20% of the total lipid composition. It is essential for the optimal function of numerous enzymes that are involved in mitochondrial energy metabolism (Wikipedia). Cardiolipin biosynthesis occurs mainly in the mitochondria, but there also exists an alternative synthesis route for CDP-diacylglycerol that takes place in the endoplasmic reticulum. This second route may supplement this pathway. All membrane-localized enzymes are coloured dark green in the image. First, dihydroxyacetone phosphate (or glycerone phosphate) from glycolysis is used by the cytosolic enzyme glycerol-3-phosphate dehydrogenase [NAD(+)] to synthesize sn-glycerol 3-phosphate. Second, the mitochondrial outer membrane enzyme glycerol-3-phosphate acyltransferase esterifies an acyl-group to the sn-1 position of sn-glycerol 3-phosphate to form 1-acyl-sn-glycerol 3-phosphate (lysophosphatidic acid or LPA). Third, the enzyme 1-acyl-sn-glycerol-3-phosphate acyltransferase converts LPA into phosphatidic acid (PA or 1,2-diacyl-sn-glycerol 3-phosphate) by esterifying an acyl-group to the sn-2 position of the glycerol backbone. PA is then transferred to the inner mitochondrial membrane to continue cardiolipin synthesis. Fourth, magnesium-dependent phosphatidate cytidylyltransferase catalyzes the conversion of PA into CDP-diacylglycerol. Fifth, CDP-diacylglycerol--glycerol-3-phosphate 3-phosphatidyltransferase synthesizes phosphatidylglycerophosphate (PGP). Sixth, phosphatidylglycerophosphatase and protein-tyrosine phosphatase dephosphorylates PGP to form phosphatidylglycerol (PG). Last, cardiolipin synthase catalyzes the synthesis of cardiolipin by transferring a phosphatidyl group from a second CDP-diacylglycerol to PG. It requires a divalent metal cation cofactor.

Reactions among these elements:
1. Dihydroxyacetone phosphate + NADH => Glycerol 3-phosphate + NAD; catalysed by Glycerol-3-phosphate dehydrogenase [NAD(+)], cytoplasmic (GPD1)
2. Osbondoyl-CoA + Glycerol 3-phosphate => Coenzyme A + LysoPA(22:5(4Z,7Z,10Z,13Z,16Z)/0:0); catalysed by Glycerol-3-phosphate acyltransferase (GPAM)

Proteins:
Glycerol-3-phosphate dehydrogenase [NAD(+)], cytoplasmic (GPD1, P21695); 1-Acyl-sn-glycerol-3-phosphate acyltransferase epsilon (AGPAT5, Q9NUQ2); Phosphatidate cytidylyltransferase 2 (CDS2, O95674); CDP-diacylglycerol--glycerol-3-phosphate 3-phosphatidyltransferase, mitochondrial (PGS1, Q32NB8); Phosphatidylglycerophosphatase and protein-tyrosine phosphatase 1 (PTPMT1, Q8WUK0); Cardiolipin synthase (CRLS1, Q9UJA2); Glycerol-3-phosphate acyltransferase

Genes in the diagram:
GPAM

Metabolites:
CDP-DG(18:2(9Z,12Z)/16:0); Coenzyme A; Cytidine monophosphate; Cytidine triphosphate; Dihydroxyacetone phosphate; Glycerol 3-phosphate; Hydrogen Ion; LysoPA(22:5(4Z,7Z,10Z,13Z,16Z)/0:0); NAD; NADH; Osbondoyl-CoA; PA(22:5(4Z,7Z,10Z,13Z,16Z)/14:0); PG(16:0/16:0); Phosphate; Pyrophosphate; Tetradecanoyl-CoA ; Water

References:
PMID 16678169, PMID 21173190, PMID 22409430, PMID 18238778, PMID 16460752, PMID 24549054, PMID 7772607, PMID 14702039, PMID 17974005